Cell wall biosynthesis in Lachnospiraceae bacterium 2 1 46FAA
Subsystem of AGORA2 Lachnospiraceae bacterium 2 1 46FAA, a genome-scale metabolic model of Lachnospiraceae bacterium 2 1 46FAA, version 2.01. It holds 25 reactions and 17 genes.
Reactions are grouped by the subsystem they have in other AGORA2 strains.

reaction | equation | compartment | EC | gene rule | PMID
CDP-glycerol polyglycerophosphate glycerophosphotransferase | N-Acetyl-beta-D-mannosaminyl-1,4-N-acetyl-D- glucosaminyldiphosphoundecaprenol + 45 CDPglycerol <-> 45 CMP + 45 H+ + Prenol-45n teichoic acid | cytoplasm | - | - | -
D-alanine-polyphosphoribitol ligase | 45 D-alanine + 45 ATP + Prenol-45n teichoic acid -> 45 AMP + 45 H2O + 45 Diphosphate + Prenol-45n teichoic acid-alanine substituted | cytoplasm | - | - | -
Teichoic acid D-alanine substituted export | Peptidoglycan polymer (n-1 subunits) + Prenol-45n teichoic acid-alanine substituted <-> glycerol teichoic acid (n=45), linked, D-ala substituted + Undecaprenyl phosphate | cytoplasm | - | - | -
UDP-N-acetylglucosamine:undecaprenylphosphate N-acetylglucosamine -1-phosphate transferase | UDP-N-acetyl-alpha-D-glucosamine(2-) + Undecaprenyl phosphate -> UMP + Undecaprenyl diphospho N-acetyl-glucosamine | cytoplasm | 2.7.8.33 | - | -
Minor teichoic acid synthesis (n=30) | H2O + 30 UDP-N-acetyl-D-galactosamine(2-) + 30 UDPglucose <-> minor teichoic acid (acetylgalactosamine glucose phosphate, n=30) + 30 UDP + 30 UMP | cytoplasm | - | - | -
phospho-N-acetylmuramoyl-pentapeptide-transferase (gamma-glutamate) | UDP-N-acetylmuramoyl-L-alanyl-gamma-D-glutamyl-L-lysyl-D-alanyl-D-alanine + Undecaprenyl phosphate -> Undecaprenyl-diphospho-N-acetylmuramoyl-L-alanyl-gamma-D-glutamyl-L-lysyl-D-alanyl-D-alanine + UMP | cytoplasm | 2.7.8.13 | Lachnospiraceae_bacterium_2_1_46FAA__.RAST.CDS.1493 | -
UDP-N-acetylglucosamine-N-acetylmuramyl-(pentapeptide)pyrophosphoryl-undecaprenol N-acetylglucosamine transferase | Undecaprenyl-diphospho-N-acetylmuramoyl-L-alanyl-gamma-D-glutamyl-L-lysyl-D-alanyl-D-alanine + UDP-N-acetyl-alpha-D-glucosamine(2-) -> H+ + Undecaprenyl-diphospho-N-acetylmuramoyl-(N-acetylglucosamine)-L-alanyl-gamma-D-glutamyl-L-lysyl-D-alanyl-D-alanine + UDP | cytoplasm | 2.4.1.227 | Lachnospiraceae_bacterium_2_1_46FAA__.RAST.CDS.2059 | -
phospho-N-acetylmuramoyl-pentapeptide-transferase (meso-2,6-diaminopimelate) | Undecaprenyl phosphate + UDP-N-acetylmuramoyl-L-alanyl-D-glutamyl-meso-2,6-diaminopimeloyl-D-alanyl-D-alanine -> Undecaprenyl-diphospho-N-acetylmuramoyl-L-alanyl-D-glutamyl-meso-2,6-diaminopimeloyl-D-alanyl-D-alanine + UMP | cytoplasm | 2.7.8.13 | Lachnospiraceae_bacterium_2_1_46FAA__.RAST.CDS.1493 | -
UDP-N-acetylglucosamine-N-acetylmuramyl-(pentapeptide)pyrophosphoryl-undecaprenol N-acetylglucosamine transferase | UDP-N-acetyl-alpha-D-glucosamine(2-) + Undecaprenyl-diphospho-N-acetylmuramoyl-L-alanyl-D-glutamyl-meso-2,6-diaminopimeloyl-D-alanyl-D-alanine -> H+ + Undecaprenyl-diphospho-N-acetylmuramoyl-(N-acetylglucosamine)-L-ala-D-glu-meso-2,6-diaminopimeloyl-D-ala-D-ala + UDP | cytoplasm | 2.4.1.227 | Lachnospiraceae_bacterium_2_1_46FAA__.RAST.CDS.2059 | -
Peptidoglycan subunit synthesis | Peptidoglycan polymer (n-1 subunits) + H+ + Undecaprenyl-diphospho-N-acetylmuramoyl-(N-acetylglucosamine)-L-ala-D-glu-meso-2,6-diaminopimeloyl-D-ala-D-ala -> Peptidoglycan polymer (n subunits) + CO2 + Undecaprenyl diphosphate | cytoplasm | - | Lachnospiraceae_bacterium_2_1_46FAA__.RAST.CDS.953 or Lachnospiraceae_bacterium_2_1_46FAA__.RAST.CDS.1595 | -
undecaprenyl-diphosphatase | H2O + Undecaprenyl diphosphate -> H+ + phosphate + Undecaprenyl phosphate | cytoplasm | 3.6.1.27 | Lachnospiraceae_bacterium_2_1_46FAA__.RAST.CDS.1643 | -
Teichoic acid glucose substituted export | Peptidoglycan polymer (n-1 subunits) + Prenol-45n teichoic acid-glucose substituted <-> glycerol teichoic acid (n=45), linked, glucose substituted + Undecaprenyl phosphate | cytoplasm | - | - | -
Teichoic acid unsubstituted export | Peptidoglycan polymer (n-1 subunits) + Prenol-45n teichoic acid <-> glycerol teichoic acid (n=45), linked, unsubstituted + Undecaprenyl phosphate | cytoplasm | - | - | -
Polyglycerol-phosphate alpha-glucosyltransferase | Prenol-45n teichoic acid + 45 UDPglucose <-> 45 H+ + Prenol-45n teichoic acid-glucose substituted + 45 UDP | cytoplasm | - | - | -
glucosamine-1-phosphate N-acetyltransferase | Acetyl-CoA + D-Glucosamine 1-phosphate -> N-Acetyl-D-glucosamine 1-phosphate + CoA + H+ | cytoplasm | 2.3.1.157 | Lachnospiraceae_bacterium_2_1_46FAA__.RAST.CDS.1084 and unknown gene | -
Hexadecanoyl(palmitoyl)-glycerol-3-phosphate O-acyltransferase | Glycerol 3-phosphate + fa6coa,Iso-C16:0 CoA Isohexadecanoyl-CoA <-> 1-hexadecanoyl-sn-glycerol 3-phosphate + CoA | cytoplasm | - | Lachnospiraceae_bacterium_2_1_46FAA__.RAST.CDS.1050 and Lachnospiraceae_bacterium_2_1_46FAA__.RAST.CDS.1255 | -
phosphoglucosamine mutase | D-Glucosamine 1-phosphate <-> D-Glucosamine 6-phosphate | cytoplasm | 5.4.2.10 | Lachnospiraceae_bacterium_2_1_46FAA__.RAST.CDS.1724 or Lachnospiraceae_bacterium_2_1_46FAA__.RAST.CDS.158 | -
Stearoyl-glycerol-3-phosphate O-acyltransferase | Glycerol 3-phosphate + Stearoyl-CoA (n-C18:0CoA) -> 1-octadecanoyl-sn-glycerol 3-phosphate + CoA | cytoplasm | - | Lachnospiraceae_bacterium_2_1_46FAA__.RAST.CDS.1255 and Lachnospiraceae_bacterium_2_1_46FAA__.RAST.CDS.1050 | -
Tetradecanoyl-CoA(myristoyl)-glycerol-3-phosphate O-acyltransferase | Glycerol 3-phosphate + Tetradecanoyl-CoA (n-C14:0CoA) <-> 1-tetradecanoyl-sn-glycerol 3-phosphate + CoA | cytoplasm | - | Lachnospiraceae_bacterium_2_1_46FAA__.RAST.CDS.1255 and Lachnospiraceae_bacterium_2_1_46FAA__.RAST.CDS.1050 | -
UDP-N-acetylenolpyruvoylglucosamine reductase | H+ + NADPH + UDP-N-acetyl-3-O-(1-carboxyvinyl)-D-glucosamine -> NADP+ + UDP-N-acetylmuramate | cytoplasm | 1.1.1.158 | Lachnospiraceae_bacterium_2_1_46FAA__.RAST.CDS.1834 | -
UDP-N-acetylmuramoyl-L-alanine synthetase | L-alanine + ATP + UDP-N-acetylmuramate -> ADP + H+ + phosphate + UDP-N-acetylmuramoyl-L-alanine | cytoplasm | 6.3.2.8 | Lachnospiraceae_bacterium_2_1_46FAA__.RAST.CDS.171 | -
UDP-N-acetylmuramoyl-L-alanyl-D-glutamate synthetase | ATP + D-Glutamate + UDP-N-acetylmuramoyl-L-alanine -> ADP + H+ + phosphate + UDP-N-acetylmuramoyl-L-alanyl-D-glutamate | cytoplasm | 6.3.2.9 | Lachnospiraceae_bacterium_2_1_46FAA__.RAST.CDS.1492 | -
UDP-N-acetylmuramoyl-L-alanyl-D-glutamyl-meso-2,6-diaminopimelate synthetase | meso-2,6-Diaminoheptanedioate + ATP + UDP-N-acetylmuramoyl-L-alanyl-D-glutamate -> ADP + H+ + phosphate + UDP-N-acetylmuramoyl-L-alanyl-D-gamma-glutamyl-meso-2,6-diaminopimelate | cytoplasm | 6.3.2.13 | Lachnospiraceae_bacterium_2_1_46FAA__.RAST.CDS.114 or Lachnospiraceae_bacterium_2_1_46FAA__.RAST.CDS.104 | -
UDP-N-acetylmuramoyl-L-alanyl-D-glutamyl-meso-2,6-diaminopimeloyl-D-alanyl-D-alanine synthetase | D-Alanyl-D-alanine + ATP + UDP-N-acetylmuramoyl-L-alanyl-D-gamma-glutamyl-meso-2,6-diaminopimelate -> ADP + H+ + phosphate + UDP-N-acetylmuramoyl-L-alanyl-D-glutamyl-meso-2,6-diaminopimeloyl-D-alanyl-D-alanine | cytoplasm | 6.3.2.15 | - | -
Undecaprenyl diphosphate synthase | Farnesyl diphosphate + 8 Isopentenyl diphosphate -> 8 Diphosphate + Undecaprenyl diphosphate | cytoplasm | 2.5.1.31 | Lachnospiraceae_bacterium_2_1_46FAA__.RAST.CDS.1159 or Lachnospiraceae_bacterium_2_1_46FAA__.RAST.CDS.273 | -

Genes: Lachnospiraceae_bacterium_2_1_46FAA__.RAST.CDS.1084, Lachnospiraceae_bacterium_2_1_46FAA__.RAST.CDS.1050, Lachnospiraceae_bacterium_2_1_46FAA__.RAST.CDS.1255, Lachnospiraceae_bacterium_2_1_46FAA__.RAST.CDS.1493, Lachnospiraceae_bacterium_2_1_46FAA__.RAST.CDS.953, Lachnospiraceae_bacterium_2_1_46FAA__.RAST.CDS.1595, Lachnospiraceae_bacterium_2_1_46FAA__.RAST.CDS.1724, Lachnospiraceae_bacterium_2_1_46FAA__.RAST.CDS.158, Lachnospiraceae_bacterium_2_1_46FAA__.RAST.CDS.114, Lachnospiraceae_bacterium_2_1_46FAA__.RAST.CDS.104, Lachnospiraceae_bacterium_2_1_46FAA__.RAST.CDS.2059, Lachnospiraceae_bacterium_2_1_46FAA__.RAST.CDS.1492, Lachnospiraceae_bacterium_2_1_46FAA__.RAST.CDS.171, Lachnospiraceae_bacterium_2_1_46FAA__.RAST.CDS.1834, Lachnospiraceae_bacterium_2_1_46FAA__.RAST.CDS.1643, Lachnospiraceae_bacterium_2_1_46FAA__.RAST.CDS.1159, Lachnospiraceae_bacterium_2_1_46FAA__.RAST.CDS.273